Amino sugar and nucleotide sugar metabolism in an organism or community that the file does not name
Subsystem of finalModels (diCenzo-GC/S_meliloti_pSymA_swapping), a genome-scale metabolic model of an organism or community that the file does not name. It holds 16 reactions and 24 genes.
The model file names no subsystems; reactions are grouped by the subsystem or pathway that their identifiers have in BiGG, VMH, KEGG or MetaCyc, so a group may be only a fragment of its pathway.

- D-Glucosamine1-phosphate + Acetyl-CoA -> H+ + CoA + N-Acetyl-D-glucosamine1-phosphate in the cytosol. Acetyl-CoA:D-glucosamine-1-phosphate N-acetyltransferase (EC 2.3.1.157), encoded by smc00232 and smc00232.
- N-Acetyl-D-glucosamine1-phosphate + UTP <-> PPi + UDP-N-acetylglucosamine in the cytosol. UTP:N-acetyl-alpha-D-glucosamine-1-phosphate uridylyltransferase (EC 2.7.7.23), encoded by smc00232 and smc00232.
- UDP-N-acetylglucosamine + Phosphoenolpyruvate -> H+ + Phosphate + UDP-N-acetylglucosamine enolpyruvate in the cytosol. Phosphoenolpyruvate:UDP-N-acetyl-D-glucosamine (EC 2.5.1.7), encoded by smc02305.
- NADP + UDP-MurNAc <-> H+ + NADPH + UDP-N-acetylglucosamine enolpyruvate in the cytosol. UDP-N-acetylmuramate:NADP+ oxidoreductase (EC 1.1.1.158, 1.3.1.98), encoded by smc01868.
- UDP-N-acetylglucosamine <-> UDP-N-acetyl-D-galactosamine in the cytosol. UDP-N-acetyl-D-glucosamine 4-epimerase (EC 5.1.3.2, 5.1.3.7), encoded by smb20942 or smc02252 or sma0715 or smc01324 or smc04145 or smc00430 or smb20459 or smb21060 or smb21228 or smc03963.
- Neu5Ac <-> Pyruvate + N-Acetyl-D-mannosamine in the cytosol. N-Acetylneuraminate pyruvate-lyase (EC 2.7.1.59, 4.1.3.3, 4.2.1.66), encoded by smb20299.
- ATP + N-Acetyl-D-mannosamine <-> ADP + N-Acetylmannosamine 6-phosphate in the cytosol. ATP:N-acyl-D-mannosamine 6-phosphotransferase (EC 2.7.1.60), encoded by smc02880.
- D-Glucosamine1-phosphate <-> D-Glucosamine phosphate in the cytosol. D-Glucosamine 1-phosphate 1,6-phosphomutase (EC 5.4.2.10), encoded by smb21081 or smc00637.
- H2O + D-Glucosamine phosphate -> D-fructose-6-phosphate + NH3 in the cytosol. D-Glucosamine-6-phosphate ketol-isomerase(deaminating) (EC 3.5.99.6), encoded by smb21218 or smc02877.
- H2O + N-Acetyl-D-glucosamine 6-phosphate <-> Acetate + D-Glucosamine phosphate in the cytosol. N-Acetyl-D-glucosamine-6-phosphate amidohydrolase (EC 3.5.1.25), encoded by smc02878.
- ATP + GLUM <-> ADP + D-Glucosamine phosphate in the cytosol. ATP:D-glucosamine phosphotransferase (EC 2.7.1.1, 2.7.1.8), encoded by smc02875.
- H2O + Chitobiose -> 2 N-Acetyl-D-glucosamine in the cytosol. Hexosaminidase (EC 3.2.1.52), encoded by smb21160.
- ATP + N-Acetyl-D-glucosamine <-> ADP + N-Acetyl-D-glucosamine 6-phosphate in the cytosol. ATP:N-acetyl-D-glucosamine 6-phosphotransferase (EC 2.7.1.59), encoded by smc02875.
- CDP-glucose -> H2O + CDP-4-dehydro-6-deoxy-D-glucose in the cytosol. CDPglucose 4,6-hydro-lyase (EC 4.2.1.45), encoded by smb21417.
- UDP-L-arabinose <-> UDP-xylose in the cytosol. UDP-L-arabinose 4-epimerase (EC 5.1.3.5), encoded by smb20459.
- Sulfite + UDP-glucose <-> H2O + UDP-6-sulfoquinovose in the cytosol. UDP-6-sulfo-6-deoxyglucose sulfohydrolase (EC 3.13.1.1), encoded by smc03961.

Genes: smc00232, smc02305, smb20942, smc02252, sma0715, smc01324, smc04145, smc00430, smb20459, smb21060, smb21228, smc03963, smb20299, smb21081, smc00637, smb21218, smc02877, smb21160, smc02878, smc02880, smb21417, smc01868, smc02875, smc03961